A KEGG organism pathway
Organism: Paraburkholderia phytofirmans OLGA172 (Prokaryotes > Bacteria > Betaproteobacteria > Paraburkholderia)
Derived from the reference map by orthology, which does not show that the pathway is active here.

## Genes
* AYM40_13060: DNA mismatch repair protein MutS [K03555]
* mutL (AYM40_02525): DNA mismatch repair protein MutL [K03572]
* AYM40_14120: DNA helicase II [K03657; EC 5.6.2.4]
* AYM40_09765: Fis family transcriptional regulator [K03657; EC 5.6.2.4]
* AYM40_20775: DNA helicase [K03657; EC 5.6.2.4]
* AYM40_16605: exodeoxyribonuclease VII large subunit [K03601; EC 3.1.11.6]
* AYM40_22445: exodeoxyribonuclease VII small subunit [K03602; EC 3.1.11.6]
* AYM40_13325: single-stranded-DNA-specific exonuclease RecJ [K07462; EC 3.1.-.-]
* AYM40_01790: single-stranded DNA-binding protein [K03111]
* dnaE (AYM40_04575): DNA polymerase III subunit alpha [K02337; EC 2.7.7.7]
* AYM40_00010: DNA polymerase III subunit beta [K02338; EC 2.7.7.7]
* AYM40_11425: DNA polymerase III subunit gamma/tau [K02343; EC 2.7.7.7]
* AYM40_17605: DNA polymerase III subunit delta [K02340; EC 2.7.7.7]
* AYM40_10920: DNA polymerase III subunit delta' [K02341; EC 2.7.7.7]
* AYM40_14495: DNA polymerase III subunit epsilon [K02342; EC 2.7.7.7]
* AYM40_15460: DNA polymerase III subunit epsilon [K02342; EC 2.7.7.7]
* AYM40_03695: DNA polymerase III subunit chi [K02339; EC 2.7.7.7]
* ligA (AYM40_12745): DNA ligase (NAD(+)) LigA [K01972; EC 6.5.1.2]
* AYM40_21660: hypothetical protein [K06223; EC 2.1.1.72]

The pathway described above: Mismatch repair - Paraburkholderia phytofirmans OLGA172
KEGG pathway buz03430
Class: Genetic Information Processing > Replication and repair

DNA mismatch repair (MMR) is a highly conserved biological pathway that plays a key role in maintaining genomic stability. MMR corrects DNA mismatches generated during DNA replication, thereby preventing mutations from becoming permanent in dividing cells. MMR also suppresses homologous recombination and was recently shown to play a role in DNA damage signaling. Defects in MMR are associated with genome-wide instability, predisposition to certain types of cancer including HNPCC, resistance to certain chemotherapeutic agents, and abnormalities in meiosis and sterility in mammalian systems. The Escherichia coli MMR pathway has been extensively studied and is well characterized. In E. coli, the mismatch-activated MutS-MutL-ATP complex licenses MutH to incise the nearest unmethylated GATC sequence. UvrD and an exonuclease generate a gap. This gap is filled by pol III and DNA ligase. The GATC sites are then methylated by Dam. Several human MMR proteins have been identified based on their homology to E. coli MMR proteins. These include human homologs of MutS and MutL. Although E. coli MutS and MutL proteins are homodimers, human MutS and MutL homologs are heterodimers. The role of hemimethylated dGATC sites as a signal for strand discrimination is not conserved from E. coli to human. Human MMR is presumed to be nick-directed in vivo, and is thought to discriminate daughter and template strands using a strand-specific nick.
